# Cardiolipin Biosynthesis CL(i-13:0/i-13:0/a-21:0/a-25:0) (SMP0057283, PW058204)

Organism: Homo sapiens
Category: Disease

## Description
Cardiolipin (CL) is an important component of the inner mitochondrial membrane where it constitutes about 20% of the total lipid composition. It is essential for the optimal function of numerous enzymes that are involved in mitochondrial energy metabolism. (Wikipedia) Cardiolipin biosynthesis occurs mainly in the mitochondria, but there also exists an alternative synthesis route for CDP-diacylglycerol that takes place in the endoplasmic reticulum. This second route may supplement this pathway. All membrane-localized enzymes are coloured dark green in the image. First, dihydroxyacetone phosphate (or glycerone phosphate) from glycolysis is used by the cytosolic enzyme glycerol-3-phosphate dehydrogenase [NAD(+)] to synthesize sn-glycerol 3-phosphate. Second, the mitochondrial outer membrane enzyme glycerol-3-phosphate acyltransferase esterifies an acyl-group to the sn-1 position of sn-glycerol 3-phosphate to form 1-acyl-sn-glycerol 3-phosphate (lysophosphatidic acid or LPA). Third, the enzyme 1-acyl-sn-glycerol-3-phosphate acyltransferase converts LPA into phosphatidic acid (PA or 1,2-diacyl-sn-glycerol 3-phosphate) by esterifying an acyl-group to the sn-2 position of the glycerol backbone. PA is then transferred to the inner mitochondrial membrane to continue cardiolipin synthesis. Fourth, magnesium-dependent phosphatidate cytidylyltransferase catalyzes the conversion of PA into CDP-diacylglycerol. Fifth, CDP-diacylglycerol--glycerol-3-phosphate 3-phosphatidyltransferase synthesizes phosphatidylglycerophosphate (PGP). Sixth, phosphatidylglycerophosphatase and protein-tyrosine phosphatase dephosphorylates PGP to form phosphatidylglycerol (PG). Last, cardiolipin synthase catalyzes the synthesis of cardiolipin by transferring a phosphatidyl group from a second CDP-diacylglycerol to PG. It requires a divalent metal cation cofactor. Newly synthesized cardiolipins undergo remodeling, a process carried out by the enzyme tafazzin. A mutated tafazzin gene disrupts this post-synthetic remodeling and causes Barth syndrome (BTHS), an X-linked human disease (PMID: 16973164). BTHS patients seem to lack acyl specificity and consequently, many potential cardiolipin species can exist (PMID: 16226238).

## Proteins
Phosphatidate cytidylyltransferase 2 (CDS2, O95674); Cardiolipin synthase (CRLS1, Q9UJA2); CDP-diacylglycerol--glycerol-3-phosphate 3-phosphatidyltransferase, mitochondrial (PGS1, Q32NB8); Glycerol-3-phosphate acyltransferase 1, mitochondrial (GPAM, Q9HCL2); Glycerol-3-phosphate dehydrogenase [NAD(+)], cytoplasmic (GPD1, P21695); Phosphatidylglycerophosphatase and protein-tyrosine phosphatase 1 (PTPMT1, Q8WUK0); 1-acyl-sn-glycerol-3-phosphate acyltransferase epsilon (AGPAT5, Q9NUQ2)

## Metabolites
CDP-DG(a-21:0/a-25:0); CDP-DG(i-13:0/i-13:0); CL(i-13:0/i-13:0/a-21:0/a-25:0); Coenzyme A; Cytidine monophosphate; Cytidine triphosphate; Dihydroxyacetone phosphate; Glycerol 3-phosphate; Hydrogen Ion; Isotridecanoyl-CoA; LPA(i-13:0/0:0); NAD; NADH; PA(i-13:0/i-13:0); PG(i-13:0/i-13:0); PGP(i-13:0/i-13:0); Phosphate; Pyrophosphate; Water

## Reactions
1. NADH + Dihydroxyacetone phosphate + Hydrogen Ion => NAD + Glycerol 3-phosphate; catalysed by Glycerol-3-phosphate dehydrogenase [NAD(+)], cytoplasmic (GPD1)
2. Isotridecanoyl-CoA + Glycerol 3-phosphate => Coenzyme A + LPA(i-13:0/0:0); catalysed by Glycerol-3-phosphate acyltransferase 1, mitochondrial (GPAM)
3. LPA(i-13:0/0:0) + Isotridecanoyl-CoA => Coenzyme A + PA(i-13:0/i-13:0); catalysed by 1-acyl-sn-glycerol-3-phosphate acyltransferase epsilon (AGPAT5)
4. Cytidine triphosphate + PA(i-13:0/i-13:0) => CDP-DG(i-13:0/i-13:0) + Pyrophosphate; catalysed by Phosphatidate cytidylyltransferase 2 (CDS2); EC 2.7.7.41
5. CDP-DG(i-13:0/i-13:0) + Glycerol 3-phosphate => Cytidine monophosphate + PGP(i-13:0/i-13:0); catalysed by CDP-diacylglycerol--glycerol-3-phosphate 3-phosphatidyltransferase, mitochondrial (PGS1); EC 2.7.8.5
6. Water + PGP(i-13:0/i-13:0) => Phosphate + PG(i-13:0/i-13:0); catalysed by Phosphatidylglycerophosphatase and protein-tyrosine phosphatase 1 (PTPMT1)
7. CDP-DG(a-21:0/a-25:0) + PG(i-13:0/i-13:0) => Cytidine monophosphate + CL(i-13:0/i-13:0/a-21:0/a-25:0); catalysed by Cardiolipin synthase (CRLS1)

## Linked pathways
Glycolysis via Dihydroxyacetone phosphate

## References
PMID 16678169, PMID 21173190, PMID 22409430, PMID 18238778, PMID 16460752, PMID 24549054, PMID 7772607, PMID 14702039, PMID 17974005